Folate biosynthesis in Psychrobacter cryohalolentis
Subsystem of Psychrobacter_cryohalolentis_S24_bc20__testmultiplegenomes.RAST.fbamodel (TheMEMOLab/SalmonMicrobialGenomeAtlas_SMGA), a genome-scale metabolic model of Psychrobacter cryohalolentis. It holds 12 reactions and 10 genes.
The model file names no subsystems; reactions are grouped by the subsystem or pathway that their identifiers have in BiGG, VMH, KEGG or MetaCyc, so a group may be only a fragment of its pathway.

1. chorismate:L-glutamine aminotransferase (rxn01257_c0), EC 2.6.1.85
   L-Glutamine + Chorismate <=> L-Glutamate + ADC  (cytosol_0)
   Genes: Psychrobacter_cryohalolentis_S24_bc20__testmultiplegenomes.RAST.CDS.1566 or Psychrobacter_cryohalolentis_S24_bc20__testmultiplegenomes.RAST.CDS.2371

2. 7,8-dihydropteroate:L-glutamate ligase (ADP-forming) (rxn01603_c0), EC 6.3.2.12, 6.3.2.17
   ATP + L-Glutamate + Dihydropteroate => ADP + Phosphate + H+ + Dihydrofolate  (cytosol_0)
   Genes: Psychrobacter_cryohalolentis_S24_bc20__testmultiplegenomes.RAST.CDS.518 and Psychrobacter_cryohalolentis_S24_bc20__testmultiplegenomes.RAST.CDS.518

3. 4-amino-4-deoxychorismate pyruvate-lyase (rxn03841_c0), EC 4.1.3.38
   ADC => Pyruvate + H+ + ABEE  (cytosol_0)
   Genes: Psychrobacter_cryohalolentis_S24_bc20__testmultiplegenomes.RAST.CDS.158

4. 2 amino 4 hydroxy 6 hydroxymethyl 7 8 dihydropteridine diphosphate 4 aminobenzoate 2 amino 4 hydroxydihydropteridine 6 methenyltransferase (rxn02201_c0), EC 2.5.1.15
   ABEE + 2-Amino-4-hydroxy-6-hydroxymethyl-7-8-dihydropteridinediphosphate => PPi + H+ + Dihydropteroate  (cytosol_0)
   Genes: Psychrobacter_cryohalolentis_S24_bc20__testmultiplegenomes.RAST.CDS.2192 or Psychrobacter_cryohalolentis_S24_bc20__testmultiplegenomes.RAST.CDS.130

5. 2 amino 4 hydroxy 6 hydroxymethyl 7 8 dihydropteridine 4 aminobenzoate 2 amino 4 hydroxydihydropteridine 6 methenyltransferase (rxn02200_c0), EC 2.5.1.15
   ABEE + 6-hydroxymethyl dihydropterin <=> H2O + Dihydropteroate  (cytosol_0)
   Genes: Psychrobacter_cryohalolentis_S24_bc20__testmultiplegenomes.RAST.CDS.2192 or Psychrobacter_cryohalolentis_S24_bc20__testmultiplegenomes.RAST.CDS.130

6. GTP 8 9 hydrolase (rxn00302_c0), EC 3.5.4.16
   H2O + GTP => Formamidopyrimidine nucleoside triphosphate  (cytosol_0)
   Genes: Psychrobacter_cryohalolentis_S24_bc20__testmultiplegenomes.RAST.CDS.1551

7. formamidopyrimidine nucleoside triphosphate amidohydrolase (rxn03419_c0), EC 3.5.4.16
   H2O + Formamidopyrimidine nucleoside triphosphate <=> Formate + H+ + 2,5-Diaminopyrimidine nucleoside triphosphate  (cytosol_0)
   Genes: Psychrobacter_cryohalolentis_S24_bc20__testmultiplegenomes.RAST.CDS.1551

8. 2 5 Diaminopyrimidine nucleoside triphosphate mutase (rxn03421_c0), EC 3.5.4.16
   2,5-Diaminopyrimidine nucleoside triphosphate <=> 2,5-Diamino-6-(5'-triphosphoryl-3',4'-trihydroxy-2'-oxopentyl)- amino-4-oxopyrimidine  (cytosol_0)
   Genes: Psychrobacter_cryohalolentis_S24_bc20__testmultiplegenomes.RAST.CDS.1551

9. 2 Amino 4 hydroxy 6 erythro 1 2 3 trihydroxypropyl dihydropteridine triphosphate hydrolase (rxn03174_c0), EC 3.5.4.16
   2,5-Diamino-6-(5'-triphosphoryl-3',4'-trihydroxy-2'-oxopentyl)- amino-4-oxopyrimidine => H2O + 7,8-Dihydroneopterin 3'-triphosphate  (cytosol_0)
   Genes: Psychrobacter_cryohalolentis_S24_bc20__testmultiplegenomes.RAST.CDS.1233 or Psychrobacter_cryohalolentis_S24_bc20__testmultiplegenomes.RAST.CDS.1551

10. 2 Amino 4 hydroxy 6 erythro 1 2 3 trihydroxypropyl dihydropteridine triphosphate phosphohydrolase alkaline optimum (rxn03167_c0), EC 3.1.3.1
   3 H2O + 7,8-Dihydroneopterin 3'-triphosphate => 3 Phosphate + 3 H+ + Dihydroneopterin  (cytosol_0)
   Genes: Psychrobacter_cryohalolentis_S24_bc20__testmultiplegenomes.RAST.CDS.2629

11. 2 amino 4 hydroxy 6 D erythro 1 2 3 trihydroxypropyl 7 8 dihydropteridine glycolaldehyde lyase (rxn02504_c0), EC 4.1.2.25
   Dihydroneopterin <=> Glycolaldehyde + 6-hydroxymethyl dihydropterin  (cytosol_0)
   Genes: Psychrobacter_cryohalolentis_S24_bc20__testmultiplegenomes.RAST.CDS.1340

12. ATP 2 amino 4 hydroxy 6 hydroxymethyl 7 8 dihydropteridine 6 pyrophosphotransferase (rxn02503_c0), EC 2.7.6.3
   ATP + 6-hydroxymethyl dihydropterin => AMP + H+ + 2-Amino-4-hydroxy-6-hydroxymethyl-7-8-dihydropteridinediphosphate  (cytosol_0)
   Genes: Psychrobacter_cryohalolentis_S24_bc20__testmultiplegenomes.RAST.CDS.130

Genes: Psychrobacter_cryohalolentis_S24_bc20__testmultiplegenomes.RAST.CDS.2192, Psychrobacter_cryohalolentis_S24_bc20__testmultiplegenomes.RAST.CDS.130, Psychrobacter_cryohalolentis_S24_bc20__testmultiplegenomes.RAST.CDS.1340, Psychrobacter_cryohalolentis_S24_bc20__testmultiplegenomes.RAST.CDS.1233, Psychrobacter_cryohalolentis_S24_bc20__testmultiplegenomes.RAST.CDS.1551, Psychrobacter_cryohalolentis_S24_bc20__testmultiplegenomes.RAST.CDS.2629, Psychrobacter_cryohalolentis_S24_bc20__testmultiplegenomes.RAST.CDS.158, Psychrobacter_cryohalolentis_S24_bc20__testmultiplegenomes.RAST.CDS.1566, Psychrobacter_cryohalolentis_S24_bc20__testmultiplegenomes.RAST.CDS.2371, Psychrobacter_cryohalolentis_S24_bc20__testmultiplegenomes.RAST.CDS.518